# ABC transporters - Chlamydia trachomatis F/SotonF3
KEGG pathway ctrf02010
Organism: Chlamydia trachomatis F/SotonF3 (Prokaryotes > Bacteria > Chlamydiota > Chlamydia)
Derived from the reference map by orthology, which does not show that the pathway is active here.
Only part of this genome's gene assignments is listed here.
Class: Environmental Information Processing > Membrane transport

## Interactions and regulation (reference wiring, genes placed by orthology)
- L-Arginine/L-Lysine/L-Histidine is linked to SOTONF3_00132 [artR] (relation type not given).
- Lipopolysaccharide is linked to SOTONF3_00691 [lptB] (relation type not given).
- Oligopeptide is linked to SOTONF3_00206 [oppF] (relation type not given).
- Zinc cation is linked to the complex of SOTONF3_00437 [znuC] + SOTONF3_00436 [znuA] (relation type not given).
- Zinc cation/Manganese/Fe2+ is linked to the complex of SOTONF3_00072 [troB] + SOTONF3_00073 [troC] + SOTONF3_00071 [troA] (relation type not given).
- Biotin is linked to SOTONF3_00377 [bioY] (relation type not given).
- Biotin is linked to SOTONF3_00377 [bioY] (relation type not given).

## Genes
- SOTONF3_00377: BioY family protein [K03523]
- SOTONF3_00691: lipopolysaccharide ABC transporter ATP-binding protein [K06861; EC 7.5.2.5]
- SOTONF3_00436: high-affinity zinc transporter periplasmic component [K09815]
- SOTONF3_00437: hemin importer ATP-binding subunit [K09817; EC 7.2.2.20]
- SOTONF3_00206: oligopeptide transporter ATP-binding component [K10823]
- SOTONF3_00071: high-affinity zinc transporter periplasmic component [K11707]
- SOTONF3_00073: high-affinity zinc transporter membrane component [K11708]
- SOTONF3_00072: manganese/iron transporter ATP-binding protein [K11710; EC 7.2.2.5]
- SOTONF3_00132: putative amino-acid ABC transporter ATP-binding protein YecC [K23060; EC 7.4.2.1]
